A KEGG organism pathway
Organism: Wolbachia pipientis (Prokaryotes > Bacteria > Alphaproteobacteria > Wolbachia)
The steps and any description are KEGG's general ones. This genome's genes are matched to them by orthology.

Reaction sequence 1
1) Acetyl-[acyl-carrier protein] + Malonyl-[acyl-carrier protein] => Acetoacetyl-[acp]. Acetyl-[acyl-carrier protein] + Malonyl-[acyl-carrier protein] <=> Acetoacetyl-[acp] + CO2 + Acyl-carrier protein (R04355, EC 2.3.1.179). Catalysed by 3-oxoacyl-[acyl-carrier-protein] synthase II: fabF (DEJ70_00675).
2) Acetoacetyl-[acp] => (3R)-3-Hydroxybutanoyl-[acyl-carrier protein]. (3R)-3-Hydroxybutanoyl-[acyl-carrier protein] + NADP+ <=> Acetoacetyl-[acp] + NADPH + H+ (R04533, EC 1.1.1.100). Catalysed by 3-oxoacyl-[acyl-carrier protein] reductase: fabG (DEJ70_04955).
3) (3R)-3-Hydroxybutanoyl-[acyl-carrier protein] => But-2-enoyl-[acyl-carrier protein]. (3R)-3-Hydroxybutanoyl-[acyl-carrier protein] <=> But-2-enoyl-[acyl-carrier protein] + H2O (R04428, EC 4.2.1.59). Catalysed by 3-hydroxyacyl-[acyl-carrier-protein] dehydratase: fabZ (DEJ70_00420).
4) But-2-enoyl-[acyl-carrier protein] => Butyryl-[acp]. Butyryl-[acp] + NAD+ <=> But-2-enoyl-[acyl-carrier protein] + NADH + H+ (R04429, EC 1.3.1.9). Catalysed by enoyl-[acyl-carrier protein] reductase I: DEJ70_03655; enoyl-[acyl-carrier protein] reductase II: DEJ70_01580. Alternatively: Butyryl-[acp] + NADP+ <=> But-2-enoyl-[acyl-carrier protein] + NADPH + H+ (R04430, EC 1.3.1.10). Catalysed by enoyl-[acyl-carrier protein] reductase I: DEJ70_03655.
5) Butyryl-[acp] + Malonyl-[acyl-carrier protein] => 3-Oxohexanoyl-[acp]. Butyryl-[acp] + Malonyl-[acyl-carrier protein] <=> 3-Oxohexanoyl-[acp] + CO2 + Acyl-carrier protein (R04952, EC 2.3.1.179). Catalysed by 3-oxoacyl-[acyl-carrier-protein] synthase II: fabF.
6) 3-Oxohexanoyl-[acp] => (3R)-3-Hydroxyhexanoyl-[acyl-carrier protein]. (3R)-3-Hydroxyhexanoyl-[acyl-carrier protein] + NADP+ <=> 3-Oxohexanoyl-[acp] + NADPH + H+ (R04953, EC 1.1.1.100). Catalysed by 3-oxoacyl-[acyl-carrier protein] reductase: fabG.
7) (3R)-3-Hydroxyhexanoyl-[acyl-carrier protein] => trans-Hex-2-enoyl-[acp]. (3R)-3-Hydroxyhexanoyl-[acyl-carrier protein] <=> trans-Hex-2-enoyl-[acp] + H2O (R04954, EC 4.2.1.59). Catalysed by 3-hydroxyacyl-[acyl-carrier-protein] dehydratase: fabZ.
8) trans-Hex-2-enoyl-[acp] => Hexanoyl-[acp]. Hexanoyl-[acp] + NAD+ <=> trans-Hex-2-enoyl-[acp] + NADH + H+ (R04955, EC 1.3.1.9). Catalysed by enoyl-[acyl-carrier protein] reductase I: DEJ70_03655; enoyl-[acyl-carrier protein] reductase II: DEJ70_01580. Alternatively: Hexanoyl-[acp] + NADP+ <=> trans-Hex-2-enoyl-[acp] + NADPH + H+ (R04956, EC 1.3.1.10). Catalysed by enoyl-[acyl-carrier protein] reductase I: DEJ70_03655.
9) Hexanoyl-[acp] + Malonyl-[acyl-carrier protein] => 3-Oxooctanoyl-[acp]. Hexanoyl-[acp] + Malonyl-[acyl-carrier protein] <=> 3-Oxooctanoyl-[acp] + CO2 + Acyl-carrier protein (R04957, EC 2.3.1.179). Catalysed by 3-oxoacyl-[acyl-carrier-protein] synthase II: fabF.
10) 3-Oxooctanoyl-[acp] => (3R)-3-Hydroxyoctanoyl-[acyl-carrier protein]. (3R)-3-Hydroxyoctanoyl-[acyl-carrier protein] + NADP+ <=> 3-Oxooctanoyl-[acp] + NADPH + H+ (R04536, EC 1.1.1.100). Catalysed by 3-oxoacyl-[acyl-carrier protein] reductase: fabG.
11) (3R)-3-Hydroxyoctanoyl-[acyl-carrier protein] => trans-Oct-2-enoyl-[acp]. (3R)-3-Hydroxyoctanoyl-[acyl-carrier protein] <=> trans-Oct-2-enoyl-[acp] + H2O (R04537, EC 4.2.1.59). Catalysed by 3-hydroxyacyl-[acyl-carrier-protein] dehydratase: fabZ.
12) trans-Oct-2-enoyl-[acp] => Octanoyl-[acp]. Octanoyl-[acp] + NAD+ <=> trans-Oct-2-enoyl-[acp] + NADH + H+ (R04958, EC 1.3.1.9). Catalysed by enoyl-[acyl-carrier protein] reductase I: DEJ70_03655; enoyl-[acyl-carrier protein] reductase II: DEJ70_01580. Alternatively: Octanoyl-[acp] + NADP+ <=> trans-Oct-2-enoyl-[acp] + NADPH + H+ (R04959, EC 1.3.1.10). Catalysed by enoyl-[acyl-carrier protein] reductase I: DEJ70_03655.
13) Octanoyl-[acp] + Malonyl-[acyl-carrier protein] => 3-Oxodecanoyl-[acp]. Octanoyl-[acp] + Malonyl-[acyl-carrier protein] <=> 3-Oxodecanoyl-[acp] + CO2 + Acyl-carrier protein (R04960, EC 2.3.1.179). Catalysed by 3-oxoacyl-[acyl-carrier-protein] synthase II: fabF.
14) 3-Oxodecanoyl-[acp] => (3R)-3-Hydroxydecanoyl-[acyl-carrier protein]. (3R)-3-Hydroxydecanoyl-[acyl-carrier protein] + NADP+ <=> 3-Oxodecanoyl-[acp] + NADPH (R04534, EC 1.1.1.100). Catalysed by 3-oxoacyl-[acyl-carrier protein] reductase: fabG.
15) (3R)-3-Hydroxydecanoyl-[acyl-carrier protein] => trans-Dec-2-enoyl-[acp]. (3R)-3-Hydroxydecanoyl-[acyl-carrier protein] <=> trans-Dec-2-enoyl-[acp] + H2O (R04535, EC 4.2.1.59). Catalysed by 3-hydroxyacyl-[acyl-carrier-protein] dehydratase: fabZ.
16) trans-Dec-2-enoyl-[acp] => Decanoyl-[acp]. Decanoyl-[acp] + NAD+ <=> trans-Dec-2-enoyl-[acp] + NADH + H+ (R04961, EC 1.3.1.9). Catalysed by enoyl-[acyl-carrier protein] reductase I: DEJ70_03655; enoyl-[acyl-carrier protein] reductase II: DEJ70_01580. Alternatively: Decanoyl-[acp] + NADP+ <=> trans-Dec-2-enoyl-[acp] + NADPH + H+ (R04962, EC 1.3.1.10). Catalysed by enoyl-[acyl-carrier protein] reductase I: DEJ70_03655.
17) Decanoyl-[acp] + Malonyl-[acyl-carrier protein] => 3-Oxododecanoyl-[acp]. Decanoyl-[acp] + Malonyl-[acyl-carrier protein] <=> 3-Oxododecanoyl-[acp] + CO2 + Acyl-carrier protein (R04963, EC 2.3.1.179). Catalysed by 3-oxoacyl-[acyl-carrier-protein] synthase II: fabF.
18) 3-Oxododecanoyl-[acp] => (3R)-3-Hydroxydodecanoyl-[acyl-carrier protein]. (3R)-3-Hydroxydodecanoyl-[acyl-carrier protein] + NADP+ <=> 3-Oxododecanoyl-[acp] + NADPH + H+ (R04964, EC 1.1.1.100). Catalysed by 3-oxoacyl-[acyl-carrier protein] reductase: fabG.
19) (3R)-3-Hydroxydodecanoyl-[acyl-carrier protein] => trans-Dodec-2-enoyl-[acp]. (3R)-3-Hydroxydodecanoyl-[acyl-carrier protein] <=> trans-Dodec-2-enoyl-[acp] + H2O (R04965, EC 4.2.1.59). Catalysed by 3-hydroxyacyl-[acyl-carrier-protein] dehydratase: fabZ.
20) trans-Dodec-2-enoyl-[acp] => Dodecanoyl-[acyl-carrier protein]. Dodecanoyl-[acyl-carrier protein] + NAD+ <=> trans-Dodec-2-enoyl-[acp] + NADH + H+ (R04724, EC 1.3.1.9). Catalysed by enoyl-[acyl-carrier protein] reductase I: DEJ70_03655; enoyl-[acyl-carrier protein] reductase II: DEJ70_01580. Alternatively: Dodecanoyl-[acyl-carrier protein] + NADP+ <=> trans-Dodec-2-enoyl-[acp] + NADPH + H+ (R04725, EC 1.3.1.10). Catalysed by enoyl-[acyl-carrier protein] reductase I: DEJ70_03655.
21) Dodecanoyl-[acyl-carrier protein] + Malonyl-[acyl-carrier protein] => 3-Oxotetradecanoyl-[acp]. Dodecanoyl-[acyl-carrier protein] + Malonyl-[acyl-carrier protein] <=> 3-Oxotetradecanoyl-[acp] + CO2 + Acyl-carrier protein (R04726, EC 2.3.1.179). Catalysed by 3-oxoacyl-[acyl-carrier-protein] synthase II: fabF.
22) 3-Oxotetradecanoyl-[acp] => (3R)-3-Hydroxytetradecanoyl-[acyl-carrier protein]. (3R)-3-Hydroxytetradecanoyl-[acyl-carrier protein] + NADP+ <=> 3-Oxotetradecanoyl-[acp] + NADPH + H+ (R04566, EC 1.1.1.100). Catalysed by 3-oxoacyl-[acyl-carrier protein] reductase: fabG.
23) (3R)-3-Hydroxytetradecanoyl-[acyl-carrier protein] => trans-Tetradec-2-enoyl-[acp]. (3R)-3-Hydroxytetradecanoyl-[acyl-carrier protein] <=> trans-Tetradec-2-enoyl-[acp] + H2O (R04568, EC 4.2.1.59). Catalysed by 3-hydroxyacyl-[acyl-carrier-protein] dehydratase: fabZ.
24) trans-Tetradec-2-enoyl-[acp] => Tetradecanoyl-[acp]. Tetradecanoyl-[acp] + NAD+ <=> trans-Tetradec-2-enoyl-[acp] + NADH + H+ (R04966, EC 1.3.1.9). Catalysed by enoyl-[acyl-carrier protein] reductase I: DEJ70_03655; enoyl-[acyl-carrier protein] reductase II: DEJ70_01580. Alternatively: Tetradecanoyl-[acp] + NADP+ <=> trans-Tetradec-2-enoyl-[acp] + NADPH + H+ (R04967, EC 1.3.1.10). Catalysed by enoyl-[acyl-carrier protein] reductase I: DEJ70_03655.
25) Tetradecanoyl-[acp] + Malonyl-[acyl-carrier protein] => 3-Oxohexadecanoyl-[acp]. Tetradecanoyl-[acp] + Malonyl-[acyl-carrier protein] <=> 3-Oxohexadecanoyl-[acp] + CO2 + Acyl-carrier protein (R04968, EC 2.3.1.179). Catalysed by 3-oxoacyl-[acyl-carrier-protein] synthase II: fabF.
26) 3-Oxohexadecanoyl-[acp] => (3R)-3-Hydroxypalmitoyl-[acyl-carrier protein]. (3R)-3-Hydroxypalmitoyl-[acyl-carrier protein] + NADP+ <=> 3-Oxohexadecanoyl-[acp] + NADPH + H+ (R04543, EC 1.1.1.100). Catalysed by 3-oxoacyl-[acyl-carrier protein] reductase: fabG.
27) (3R)-3-Hydroxypalmitoyl-[acyl-carrier protein] => trans-Hexadec-2-enoyl-[acp]. (3R)-3-Hydroxypalmitoyl-[acyl-carrier protein] <=> trans-Hexadec-2-enoyl-[acp] + H2O (R04544, EC 4.2.1.59). Catalysed by 3-hydroxyacyl-[acyl-carrier-protein] dehydratase: fabZ.
28) trans-Hexadec-2-enoyl-[acp] => Hexadecanoyl-[acp]. Hexadecanoyl-[acp] + NAD+ <=> trans-Hexadec-2-enoyl-[acp] + NADH + H+ (R04969, EC 1.3.1.9). Catalysed by enoyl-[acyl-carrier protein] reductase I: DEJ70_03655; enoyl-[acyl-carrier protein] reductase II: DEJ70_01580. Alternatively: Hexadecanoyl-[acp] + NADP+ <=> trans-Hexadec-2-enoyl-[acp] + NADPH + H+ (R04970, EC 1.3.1.10). Catalysed by enoyl-[acyl-carrier protein] reductase I: DEJ70_03655.

Reaction sequence 2 (genes listed for only part of it)
1) Acetyl-CoA => Malonyl-CoA. Reaction R00742. No gene is listed for this step.
2) Malonyl-CoA => Malonyl-[acyl-carrier protein]. Malonyl-CoA + Acyl-carrier protein <=> CoA + Malonyl-[acyl-carrier protein] (R01626, EC 2.3.1.39). Catalysed by [acyl-carrier-protein] S-malonyltransferase: fabD (DEJ70_02015).
3) From the substrate of step 1: Acetyl-CoA => Acetyl-[acyl-carrier protein]. Reaction R01624. No gene is listed for this step.
4) Acetyl-[acyl-carrier protein] + Malonyl-[acyl-carrier protein] => Acetoacetyl-[acp]. Reaction R04355 (fabF), as in step 1 of reaction sequence 1.
* Alternative to steps 3-4: Acetyl-CoA + Malonyl-[acyl-carrier protein] => Acetoacetyl-[acp]. Acetyl-CoA + Malonyl-[acyl-carrier protein] <=> Acetoacetyl-[acp] + CoA + CO2 (R10707, EC 2.3.1.180). Catalysed by 3-oxoacyl-[acyl-carrier-protein] synthase III: DEJ70_00375.

Further reactions
* Hexadecanoyl-[acp] => 3-Oxostearoyl-[acp]. Hexadecanoyl-[acp] + Malonyl-[acyl-carrier protein] <=> 3-Oxostearoyl-[acp] + Acyl-carrier protein + CO2 (R07762, EC 2.3.1.179). Catalysed by 3-oxoacyl-[acyl-carrier-protein] synthase II: fabF.
* 3-Oxostearoyl-[acp] => (3R)-3-Hydroxyoctadecanoyl-[acyl-carrier protein]. 3-Oxostearoyl-[acp] + NADPH + H+ <=> (3R)-3-Hydroxyoctadecanoyl-[acyl-carrier protein] + NADP+ (R07763, EC 1.1.1.100). Catalysed by 3-oxoacyl-[acyl-carrier protein] reductase: fabG.
* (3R)-3-Hydroxyoctadecanoyl-[acyl-carrier protein] => (2E)-Octadecenoyl-[acp]. (3R)-3-Hydroxyoctadecanoyl-[acyl-carrier protein] <=> (2E)-Octadecenoyl-[acp] + H2O (R07764, EC 2.3.1.-, 4.2.1.-). Catalysed by 3-hydroxyacyl-[acyl-carrier-protein] dehydratase: fabZ.
* (2E)-Octadecenoyl-[acp] => Octadecanoyl-[acyl-carrier protein]. (2E)-Octadecenoyl-[acp] + NADH + H+ <=> Octadecanoyl-[acyl-carrier protein] + NAD+ (R07765, EC 1.3.1.9). Catalysed by enoyl-[acyl-carrier protein] reductase I: DEJ70_03655; enoyl-[acyl-carrier protein] reductase II: DEJ70_01580.

Name of this pathway: Fatty acid metabolism - Wolbachia pipientis
KEGG pathway wpp01212
Class: Pathway map

Modules complete in this genome
* Fatty acid biosynthesis, elongation (M00083)
